Leukotriene metabolism in Homo sapiens (part 2 of 2)
Subsystem of blankName (QuantitativeBiology/ai-hackathon-humangem), a genome-scale metabolic model of Homo sapiens. It holds 170 reactions and 199 genes.

88. MAR01157, EC 6.2.1.3
   6,7-dihydro-5-oxo-LTB4 + ATP + CoA → 5-oxo-12(R)-hydroxy-eicosa-(8E,10E,14Z)-trienoyl-CoA + AMP + PPi  (cytosol)
   Genes: ACSL4 or ACSBG1 or ACSL3 or ACSBG2 or SLC27A2 or ACSL1 or ACSL6 or ACSL5
   Evidence: PMID 9784915
   MetaNetX MNXR103873

89. MAR01150
   5-oxo-6-trans-LTB4 + H+ + NADPH ⇌ 6,7-dihydro-5-oxo-LTB4 + NADP+  (mitochondria)
   Genes: CYP3A43 or CYP2D6 or CYP3A5 or CYP2C18 or CYP2E1 or CYP2J2 or CYP19A1 or CYP1B1 or CYP2C9 or CYP2C8 or CYP1A1 or CYP1A2 or CYP4B1 or CYP2U1 or CYP3A4 or CYP3A7 or CYP2S1 or CYP4F11 or CYP4Z1 or CYP4F12 or CYP4X1 or CYP4F8 or CYP2B6 or CYP2F1 or CYP2A13 or CYP2A7 or CYP2A6
   MetaNetX MNXR103870

90. MAR01154, EC 1.14.14.1
   6,7-dihydro-5-oxo-LTB4 + H+ + NADPH ⇌ 6,7-dihydro-LTB4 + NADP+  (mitochondria)
   Genes: CYP3A43 or CYP2D6 or CYP3A5 or CYP2C18 or CYP2E1 or CYP2J2 or CYP19A1 or CYP1B1 or CYP2C9 or CYP2C8 or CYP1A1 or CYP1A2 or CYP4B1 or CYP2U1 or CYP3A4 or CYP3A7 or CYP2C19 or CYP2S1 or CYP4F11 or CYP4Z1 or CYP4F12 or CYP4X1 or CYP4F8 or CYP2B6 or CYP2F1 or CYP2A13 or CYP2A7 or CYP2A6
   Evidence: PMID 9694844

91. MAR01158, EC 6.2.1.3
   6,7-dihydro-5-oxo-LTB4 + ATP + CoA → 5-oxo-12(R)-hydroxy-eicosa-(8E,10E,14Z)-trienoyl-CoA + AMP + PPi  (mitochondria)
   Genes: ACSL4 or ACSBG1 or ACSL3 or ACSBG2 or SLC27A2 or ACSL1 or ACSL6 or ACSL5
   Evidence: PMID 9784915
   MetaNetX MNXR103874

92. MAR01161, EC 1.3.3.6
   5-oxo-12(R)-hydroxy-eicosa-(8E,10E,14Z)-trienoyl-CoA + O2 → 5-oxo-12(R)-hydroxy-eicosa-(2E,8E,10E,14Z)-tetraenoyl-CoA + H2O2  (mitochondria)
   Genes: ACOX3 or ACOX1
   Evidence: PMID 7649996
   MetaNetX MNXR103872

93. MAR01163, EC 4.2.1.17
   5-oxo-12(R)-hydroxy-eicosa-(2E,8E,10E,14Z)-tetraenoyl-CoA + H2O → 3(S),12(R)-dihydroxy-5-oxo-eicosa-(8E,10E,14Z)-trienoyl-CoA  (mitochondria)
   Genes: HADHA
   Evidence: PMID 7649996
   MetaNetX MNXR103876

94. MAR01165, EC 1.1.1.35, 1.1.1.211
   3(S),12(R)-dihydroxy-5-oxo-eicosa-(8E,10E,14Z)-trienoyl-CoA + NAD+ → 3,5-dioxo-12(R)-hydroxy-eicosa-(8E,10E,14Z)-trienoyl-CoA + H+ + NADH  (mitochondria)
   Genes: HSD17B10 and HADHA and HADH
   Evidence: PMID 7649996
   MetaNetX MNXR103877

95. MAR01167, EC 2.3.1.16, 1.1.1.211
   3,5-dioxo-12(R)-hydroxy-eicosa-(8E,10E,14Z)-trienoyl-CoA + CoA → 3-oxo-10(R)-hydroxy-octadeca-(6E,8E,12Z)-trienoyl-CoA + acetyl-CoA  (mitochondria)
   Genes: HADHA and HADHB and ACAA2
   Evidence: PMID 7649996
   MetaNetX MNXR103875

96. MAR01170, EC 3.1.2.2
   3-oxo-10(R)-hydroxy-octadeca-(6E,8E,12Z)-trienoyl-CoA + H2O → 3-oxo-10(R)-hydroxy-octadeca-(6E,8E,12Z)-trienoate + CoA + H+  (mitochondria)
   Genes: ACOT7 or ACOT2 or BAAT or ACOT4 or ACOT1 or ACOT6
   Evidence: PMID 11673457
   MetaNetX MNXR103878

97. MAR01151
   5-oxo-6-trans-LTB4 + H+ + NADPH ⇌ 6,7-dihydro-5-oxo-LTB4 + NADP+  (endoplasmic reticulum)
   Genes: CYP3A43 or CYP2D6 or CYP3A5 or CYP2C18 or CYP2E1 or CYP2J2 or CYP19A1 or CYP1B1 or CYP2C9 or CYP2C8 or CYP1A1 or CYP1A2 or CYP4B1 or CYP2U1 or CYP3A4 or CYP3A7 or CYP2S1 or CYP4F11 or CYP4Z1 or CYP4F12 or CYP4X1 or CYP4F8 or CYP2B6 or CYP2F1 or CYP2A13 or CYP2A7 or CYP2A6
   MetaNetX MNXR103870

98. MAR01155, EC 1.14.14.1
   6,7-dihydro-5-oxo-LTB4 + H+ + NADPH ⇌ 6,7-dihydro-LTB4 + NADP+  (endoplasmic reticulum)
   Genes: CYP3A43 or CYP2D6 or CYP3A5 or CYP2C18 or CYP2E1 or CYP2J2 or CYP19A1 or CYP1B1 or CYP2C9 or CYP2C8 or CYP1A1 or CYP1A2 or CYP4B1 or CYP2U1 or CYP3A4 or CYP3A7 or CYP2C19 or CYP2S1 or CYP4F11 or CYP4Z1 or CYP4F12 or CYP4X1 or CYP4F8 or CYP2B6 or CYP2F1 or CYP2A13 or CYP2A7 or CYP2A6
   Evidence: PMID 9694844
   MetaNetX MNXR103871

99. MAR01159, EC 6.2.1.3
   6,7-dihydro-5-oxo-LTB4 + ATP + CoA → 5-oxo-12(R)-hydroxy-eicosa-(8E,10E,14Z)-trienoyl-CoA + AMP + PPi  (endoplasmic reticulum)
   Genes: ACSL4 or ACSBG1 or ACSL3 or ACSBG2 or SLC27A2 or ACSL1 or ACSL6 or ACSL5
   Evidence: PMID 9784915
   MetaNetX MNXR103874

100. MAR01152
   5-oxo-6-trans-LTB4 + H+ + NADPH ⇌ 6,7-dihydro-5-oxo-LTB4 + NADP+  (peroxisome)
   Genes: CYP3A43 or CYP2D6 or CYP3A5 or CYP2C18 or CYP2E1 or CYP2J2 or CYP19A1 or CYP1B1 or CYP2C9 or CYP2C8 or CYP1A1 or CYP1A2 or CYP4B1 or CYP2U1 or CYP3A4 or CYP3A7 or CYP2S1 or CYP4F11 or CYP4Z1 or CYP4F12 or CYP4X1 or CYP4F8 or CYP2B6 or CYP2F1 or CYP2A13 or CYP2A7 or CYP2A6
   MetaNetX MNXR103870

101. MAR01156, EC 1.14.14.1
   6,7-dihydro-5-oxo-LTB4 + H+ + NADPH ⇌ 6,7-dihydro-LTB4 + NADP+  (peroxisome)
   Genes: CYP3A43 or CYP2D6 or CYP3A5 or CYP2C18 or CYP2E1 or CYP2J2 or CYP19A1 or CYP1B1 or CYP2C9 or CYP2C8 or CYP1A1 or CYP1A2 or CYP4B1 or CYP2U1 or CYP3A4 or CYP3A7 or CYP2C19 or CYP2S1 or CYP4F11 or CYP4Z1 or CYP4F12 or CYP4X1 or CYP4F8 or CYP2B6 or CYP2F1 or CYP2A13 or CYP2A7 or CYP2A6
   Evidence: PMID 9694844

102. MAR01160, EC 6.2.1.3
   6,7-dihydro-5-oxo-LTB4 + ATP + CoA → 5-oxo-12(R)-hydroxy-eicosa-(8E,10E,14Z)-trienoyl-CoA + AMP + PPi  (peroxisome)
   Genes: ACSL4 or ACSBG1 or ACSL3 or ACSBG2 or SLC27A2 or ACSL1 or ACSL6 or ACSL5
   Evidence: PMID 9784915
   MetaNetX MNXR103874

103. MAR01162, EC 1.3.3.6
   5-oxo-12(R)-hydroxy-eicosa-(8E,10E,14Z)-trienoyl-CoA + FAD → 5-oxo-12(R)-hydroxy-eicosa-(2E,8E,10E,14Z)-tetraenoyl-CoA + FADH2  (peroxisome)
   Genes: ACOX3 or ACOX1
   Evidence: PMID 7649996
   MetaNetX MNXR103872

104. MAR01164, EC 4.2.1.17
   5-oxo-12(R)-hydroxy-eicosa-(2E,8E,10E,14Z)-tetraenoyl-CoA + H2O → 3(S),12(R)-dihydroxy-5-oxo-eicosa-(8E,10E,14Z)-trienoyl-CoA  (peroxisome)
   Genes: HADHA and EHHADH and ECI1 and ECI2
   Evidence: PMID 7649996
   MetaNetX MNXR103876

105. MAR01166, EC 1.1.1.35, 1.1.1.211
   3(S),12(R)-dihydroxy-5-oxo-eicosa-(8E,10E,14Z)-trienoyl-CoA + NAD+ → 3,5-dioxo-12(R)-hydroxy-eicosa-(8E,10E,14Z)-trienoyl-CoA + H+ + NADH  (peroxisome)
   Genes: ACAA1 and EHHADH and HSD17B4
   Evidence: PMID 7649996
   MetaNetX MNXR103877

106. MAR01168, EC 2.3.1.16
   3,5-dioxo-12(R)-hydroxy-eicosa-(8E,10E,14Z)-trienoyl-CoA + CoA → 3-oxo-10(R)-hydroxy-octadeca-(6E,8E,12Z)-trienoyl-CoA + acetyl-CoA  (peroxisome)
   Genes: ACAA1 and MYO5B
   Evidence: PMID 7649996
   MetaNetX MNXR103875

107. MAR01171, EC 3.1.2.2
   3-oxo-10(R)-hydroxy-octadeca-(6E,8E,12Z)-trienoyl-CoA + H2O → 3-oxo-10(R)-hydroxy-octadeca-(6E,8E,12Z)-trienoate + CoA + H+  (peroxisome)
   Genes: ACOT7 or ACOT2 or BAAT or ACOT4 or ACOT1 or ACOT6
   Evidence: PMID 11673457
   MetaNetX MNXR103878

108. MAR01186
   5-oxo-(6E)-12-epi-LTB4 ⇌ 5-oxo-12-HETE  (cytosol)
   Evidence: PMID 1326548, 7929234

109. MAR01190, EC 1.1.1.184
   5-oxo-(6E)-12-epi-LTB4 + H+ + NADPH ⇌ 6-trans-12-epi-LTB4 + NADP+  (cytosol)
   Genes: DHRS4 or CBR1 or CBR3
   Evidence: PMID 9694844

110. MAR01191, EC 1.1.1.184
   5-oxo-(6E)-12-epi-LTB4 + H+ + NADPH ⇌ 6-trans-12-epi-LTB4 + NADP+  (mitochondria)
   Genes: DHRS4 or CBR1 or CBR3
   Evidence: PMID 9694844

111. MAR01192, EC 1.1.1.184
   5-oxo-(6E)-12-epi-LTB4 + H+ + NADPH ⇌ 6-trans-12-epi-LTB4 + NADP+  (peroxisome)
   Genes: DHRS4 or CBR1 or CBR3
   Evidence: PMID 9694844

112. MAR01193, EC 1.14.14.1
   5-oxo-(6E)-12-epi-LTB4 + H+ + NADPH ⇌ 6,7-dihydro-5-oxo-12-epi-LTB4 + NADP+  (cytosol)
   Genes: CYP3A43 or CYP2D6 or CYP3A5 or CYP2C18 or CYP2E1 or CYP2J2 or CYP19A1 or CYP1B1 or CYP2C9 or CYP2C8 or CYP1A1 or CYP1A2 or CYP4B1 or CYP2U1 or CYP3A4 or CYP3A7 or CYP2C19 or CYP2S1 or CYP4F11 or CYP4Z1 or CYP4F12 or CYP4X1 or CYP4F8 or CYP2B6 or CYP2F1 or CYP2A13 or CYP2A7 or CYP2A6
   Evidence: PMID 9694844

113. MAR01197
   6,7-dihydro-12-epi-LTB4 + NADP+ ⇌ 6,7-dihydro-5-oxo-12-epi-LTB4 + H+ + NADPH  (cytosol)

114. MAR01200, EC 6.2.1.3
   6,7-dihydro-5-oxo-12-epi-LTB4 + ATP + CoA → 5-oxo-12(S)-hydroxy-eicosa-(8E,10E,14Z)-trienoyl-CoA + AMP + PPi  (cytosol)
   Genes: ACSL4 or ACSBG1 or ACSL3 or ACSBG2 or SLC27A2 or ACSL1 or ACSL6 or ACSL5
   Evidence: PMID 9784915
   MetaNetX MNXR103884

115. MAR01194, EC 1.14.14.1
   5-oxo-(6E)-12-epi-LTB4 + H+ + NADPH ⇌ 6,7-dihydro-5-oxo-12-epi-LTB4 + NADP+  (mitochondria)
   Genes: CYP3A43 or CYP2D6 or CYP3A5 or CYP2C18 or CYP2E1 or CYP2J2 or CYP19A1 or CYP1B1 or CYP2C9 or CYP2C8 or CYP1A1 or CYP1A2 or CYP4B1 or CYP2U1 or CYP3A4 or CYP3A7 or CYP2C19 or CYP2S1 or CYP4F11 or CYP4Z1 or CYP4F12 or CYP4X1 or CYP4F8 or CYP2B6 or CYP2F1 or CYP2A13 or CYP2A7 or CYP2A6
   Evidence: PMID 9694844

116. MAR01198
   6,7-dihydro-12-epi-LTB4 + NADP+ ⇌ 6,7-dihydro-5-oxo-12-epi-LTB4 + H+ + NADPH  (mitochondria)

117. MAR01201, EC 6.2.1.3
   6,7-dihydro-5-oxo-12-epi-LTB4 + ATP + CoA → 5-oxo-12(S)-hydroxy-eicosa-(8E,10E,14Z)-trienoyl-CoA + AMP + PPi  (mitochondria)
   Genes: ACSL4 or ACSBG1 or ACSL3 or ACSBG2 or SLC27A2 or ACSL1 or ACSL6 or ACSL5
   Evidence: PMID 9784915
   MetaNetX MNXR103884

118. MAR01204, EC 1.3.3.6
   5-oxo-12(S)-hydroxy-eicosa-(8E,10E,14Z)-trienoyl-CoA + O2 → 5-oxo-12(S)-hydroxy-eicosa-(2E,8E,10E,14Z)-tetraenoyl-CoA + H2O2  (mitochondria)
   Genes: ACOX3 or ACOX1
   Evidence: PMID 7649996
   MetaNetX MNXR103880

119. MAR01206, EC 4.2.1.17
   5-oxo-12(S)-hydroxy-eicosa-(2E,8E,10E,14Z)-tetraenoyl-CoA + H2O → 3(S),12(S)-dihydroxy-5-oxo-eicosa-(8E,10E,14Z)-trienoyl-CoA  (mitochondria)
   Genes: HADHA
   Evidence: PMID 7649996
   MetaNetX MNXR103883

120. MAR01208, EC 1.1.1.35, 1.1.1.211
   3(S),12(S)-dihydroxy-5-oxo-eicosa-(8E,10E,14Z)-trienoyl-CoA + NAD+ → 3,5-dioxo-12(S)-hydroxy-eicosa-(8E,10E,14Z)-trienoyl-CoA + H+ + NADH  (mitochondria)
   Genes: HSD17B10 and HADHA and HADH
   Evidence: PMID 7649996
   MetaNetX MNXR103879

121. MAR01210, EC 2.3.1.16, 1.1.1.211
   3,5-dioxo-12(S)-hydroxy-eicosa-(8E,10E,14Z)-trienoyl-CoA + CoA → 3-oxo-10(S)-hydroxy-octadeca-(6E,8E,12Z)-trienoyl-CoA + acetyl-CoA  (mitochondria)
   Genes: HADHA and HADHB and ACAA2
   Evidence: PMID 7649996
   MetaNetX MNXR103881

122. MAR01212, EC 3.1.2.2
   3-oxo-10(S)-hydroxy-octadeca-(6E,8E,12Z)-trienoyl-CoA + H2O → 3-oxo-10(S)-hydroxy-octadeca-(6E,8E,12Z)-trienoate + CoA + H+  (mitochondria)
   Genes: ACOT7 or ACOT2 or BAAT or ACOT4 or ACOT1 or ACOT6
   Evidence: PMID 11673457
   MetaNetX MNXR103882

123. MAR01195, EC 1.14.14.1
   5-oxo-(6E)-12-epi-LTB4 + H+ + NADPH ⇌ 6,7-dihydro-5-oxo-12-epi-LTB4 + NADP+  (endoplasmic reticulum)
   Genes: CYP3A43 or CYP2D6 or CYP3A5 or CYP2C18 or CYP2E1 or CYP2J2 or CYP19A1 or CYP1B1 or CYP2C9 or CYP2C8 or CYP1A1 or CYP1A2 or CYP4B1 or CYP2U1 or CYP3A4 or CYP3A7 or CYP2C19 or CYP2S1 or CYP4F11 or CYP4Z1 or CYP4F12 or CYP4X1 or CYP4F8 or CYP2B6 or CYP2F1 or CYP2A13 or CYP2A7 or CYP2A6
   Evidence: PMID 9694844

124. MAR01202, EC 6.2.1.3
   6,7-dihydro-5-oxo-12-epi-LTB4 + ATP + CoA → 5-oxo-12(S)-hydroxy-eicosa-(8E,10E,14Z)-trienoyl-CoA + AMP + PPi  (endoplasmic reticulum)
   Genes: ACSL4 or ACSBG1 or ACSL3 or ACSBG2 or SLC27A2 or ACSL1 or ACSL6 or ACSL5
   Evidence: PMID 9784915
   MetaNetX MNXR103884

125. MAR01196, EC 1.14.14.1
   5-oxo-(6E)-12-epi-LTB4 + H+ + NADPH ⇌ 6,7-dihydro-5-oxo-12-epi-LTB4 + NADP+  (peroxisome)
   Genes: CYP3A43 or CYP2D6 or CYP3A5 or CYP2C18 or CYP2E1 or CYP2J2 or CYP19A1 or CYP1B1 or CYP2C9 or CYP2C8 or CYP1A1 or CYP1A2 or CYP4B1 or CYP2U1 or CYP3A4 or CYP3A7 or CYP2C19 or CYP2S1 or CYP4F11 or CYP4Z1 or CYP4F12 or CYP4X1 or CYP4F8 or CYP2B6 or CYP2F1 or CYP2A13 or CYP2A7 or CYP2A6
   Evidence: PMID 9694844

126. MAR01199
   6,7-dihydro-12-epi-LTB4 + NADP+ ⇌ 6,7-dihydro-5-oxo-12-epi-LTB4 + H+ + NADPH  (peroxisome)

127. MAR01203, EC 6.2.1.3
   6,7-dihydro-5-oxo-12-epi-LTB4 + ATP + CoA → 5-oxo-12(S)-hydroxy-eicosa-(8E,10E,14Z)-trienoyl-CoA + AMP + PPi  (peroxisome)
   Genes: ACSL4 or ACSBG1 or ACSL3 or ACSBG2 or SLC27A2 or ACSL1 or ACSL6 or ACSL5
   Evidence: PMID 9784915
   MetaNetX MNXR103884

128. MAR01205, EC 1.3.3.6
   5-oxo-12(S)-hydroxy-eicosa-(8E,10E,14Z)-trienoyl-CoA + FAD → 5-oxo-12(S)-hydroxy-eicosa-(2E,8E,10E,14Z)-tetraenoyl-CoA + FADH2  (peroxisome)
   Genes: ACOX3 or ACOX1
   Evidence: PMID 7649996
   MetaNetX MNXR103880

129. MAR01207, EC 4.2.1.17
   5-oxo-12(S)-hydroxy-eicosa-(2E,8E,10E,14Z)-tetraenoyl-CoA + H2O → 3(S),12(S)-dihydroxy-5-oxo-eicosa-(8E,10E,14Z)-trienoyl-CoA  (peroxisome)
   Genes: HADHA and EHHADH and ECI1 and ECI2
   Evidence: PMID 7649996
   MetaNetX MNXR103883

130. MAR01209, EC 1.1.1.35, 1.1.1.211
   3(S),12(S)-dihydroxy-5-oxo-eicosa-(8E,10E,14Z)-trienoyl-CoA + NAD+ → 3,5-dioxo-12(S)-hydroxy-eicosa-(8E,10E,14Z)-trienoyl-CoA + H+ + NADH  (peroxisome)
   Genes: ACAA1 and EHHADH and HSD17B4
   Evidence: PMID 7649996
   MetaNetX MNXR103879

131. MAR01211, EC 2.3.1.16
   3,5-dioxo-12(S)-hydroxy-eicosa-(8E,10E,14Z)-trienoyl-CoA + CoA → 3-oxo-10(S)-hydroxy-octadeca-(6E,8E,12Z)-trienoyl-CoA + acetyl-CoA  (peroxisome)
   Genes: ACAA1 and MYO5B
   Evidence: PMID 7649996
   MetaNetX MNXR103881

132. MAR01213, EC 3.1.2.2
   3-oxo-10(S)-hydroxy-octadeca-(6E,8E,12Z)-trienoyl-CoA + H2O → 3-oxo-10(S)-hydroxy-octadeca-(6E,8E,12Z)-trienoate + CoA + H+  (peroxisome)
   Genes: ACOT7 or ACOT2 or BAAT or ACOT4 or ACOT1 or ACOT6
   Evidence: PMID 11673457
   MetaNetX MNXR103882

133. MAR01235, EC 1.14.13.30
   10,11-dihydro-LTB4 + H+ + NADPH + O2 → 20-OH-10,11-dihydro-LTB4 + H2O + NADP+  (endoplasmic reticulum)
   Genes: CYP4F11 or CYP4F22 or CYP4F2 or CYP4F8 or CYP4F3
   Evidence: PMID 9862787, 8244977
   MetaNetX MNXR103902

134. MAR01237, EC 1.14.13.30
   20-OH-10,11-dihydro-LTB4 + H+ + NADPH + O2 → 10,11-dihydro-20-dihydroxy-LTB4 + H2O + NADP+  (endoplasmic reticulum)
   Genes: CYP4F11 or CYP4F22 or CYP4F2 or CYP4F8 or CYP4F3
   Evidence: PMID 9862787, 8244977
   MetaNetX MNXR103904

135. MAR01239, EC 1.14.13.30
   10,11-dihydro-20-dihydroxy-LTB4 + H+ + NADPH + O2 → 10,11-dihydro-20-trihydroxy-LTB4 + H2O + NADP+  (endoplasmic reticulum)
   Genes: CYP4F11 or CYP4F22 or CYP4F2 or CYP4F8 or CYP4F3
   Evidence: PMID 9862787, 8244977
   MetaNetX MNXR103903

136. MAR01245, EC 1.1.1.184
   20-COOH-10,11-dihydro-LTB4 + NADP+ → 20-COOH-LTB4 + H+ + NADPH  (mitochondria)
   Genes: DHRS4 or CBR1 or CBR3
   Evidence: PMID 9862787, 8847485
   MetaNetX MNXR103987

137. MAR01247
   20-COOH-LTB4 + CoA + FAD + H2O + NAD+ → 18-COOH-LTB4 + acetyl-CoA + FADH2 + H+ + NADH  (mitochondria)

138. MAR01249, EC 6.2.1.3
   20-COOH-LTB4 + ATP + CoA → 20-CoA-20-oxo-LTB4 + AMP + PPi  (mitochondria)
   Genes: ACSL4 or ACSBG1 or ACSL3 or ACSBG2 or SLC27A2 or ACSL1 or ACSL6 or ACSL5
   Evidence: PMID 9784915
   MetaNetX MNXR103965

139. MAR01253, EC 1.3.3.6
   20-CoA-20-oxo-LTB4 + O2 → (18E)-20-oxo-20-CoA-LTB4 + H2O2  (mitochondria)
   Genes: ACOX3 or ACOX1
   Evidence: PMID 12054595
   MetaNetX MNXR103964

140. MAR01255, EC 4.2.1.17
   (18E)-20-oxo-20-CoA-LTB4 + H2O → 20-CoA-20-oxo-18r-hydroxy-LTB4  (mitochondria)
   Genes: HADHA
   Evidence: PMID 12054595
   MetaNetX MNXR103966

141. MAR01257, EC 1.1.1.35, 1.1.1.211
   20-CoA-20-oxo-18r-hydroxy-LTB4 + NAD+ → 18,20-dioxo-20-CoA-LTB4 + H+ + NADH  (mitochondria)
   Genes: HSD17B10 and HADHA and HADH
   Evidence: PMID 12054595
   MetaNetX MNXR103967

142. MAR01259, EC 2.3.1.16, 1.1.1.211
   18,20-dioxo-20-CoA-LTB4 + CoA → 18-CoA-18-oxo-dinor-LTB4 + acetyl-CoA  (mitochondria)
   Genes: HADHA and HADHB and ACAA2
   Evidence: PMID 12054595
   MetaNetX MNXR103962

143. MAR01261, EC 3.1.2.2
   18-CoA-18-oxo-dinor-LTB4 + H2O → CoA + H+ + omega-carboxy-trinor-LTB4  (mitochondria)
   Genes: ACOT7 or ACOT2 or BAAT or ACOT4 or ACOT1 or ACOT6
   Evidence: PMID 11673457
   MetaNetX MNXR103963

144. MAR01246, EC 1.1.1.184
   20-COOH-10,11-dihydro-LTB4 + NADP+ → 20-COOH-LTB4 + H+ + NADPH  (peroxisome)
   Genes: DHRS4 or CBR1 or CBR3
   Evidence: PMID 9862787, 8847485
   MetaNetX MNXR103987

145. MAR01251, EC 6.2.1.3
   20-COOH-LTB4 + ATP + CoA → 20-CoA-20-oxo-LTB4 + AMP + PPi  (peroxisome)
   Genes: ACSL4 or ACSBG1 or ACSL3 or ACSBG2 or SLC27A2 or ACSL1 or ACSL6 or ACSL5
   Evidence: PMID 9784915
   MetaNetX MNXR103965

146. MAR01254, EC 1.3.3.6
   20-CoA-20-oxo-LTB4 + FAD → (18E)-20-oxo-20-CoA-LTB4 + FADH2  (peroxisome)
   Genes: ACOX3 or ACOX1
   Evidence: PMID 12054595
   MetaNetX MNXR103964

147. MAR01256, EC 4.2.1.17
   (18E)-20-oxo-20-CoA-LTB4 + H2O → 20-CoA-20-oxo-18r-hydroxy-LTB4  (peroxisome)
   Genes: HADHA and EHHADH and ECI1 and ECI2
   Evidence: PMID 12054595
   MetaNetX MNXR103966

148. MAR01258, EC 1.1.1.35, 1.1.1.211
   20-CoA-20-oxo-18r-hydroxy-LTB4 + NAD+ → 18,20-dioxo-20-CoA-LTB4 + H+ + NADH  (peroxisome)
   Genes: ACAA1 and EHHADH and HSD17B4
   Evidence: PMID 12054595
   MetaNetX MNXR103967

149. MAR01260, EC 2.3.1.16
   18,20-dioxo-20-CoA-LTB4 + CoA → 18-CoA-18-oxo-dinor-LTB4 + acetyl-CoA  (peroxisome)
   Genes: ACAA1 and MYO5B
   Evidence: PMID 12054595
   MetaNetX MNXR103962

150. MAR01262, EC 3.1.2.2
   18-CoA-18-oxo-dinor-LTB4 + H2O → CoA + H+ + omega-carboxy-trinor-LTB4  (peroxisome)
   Genes: ACOT7 or ACOT2 or BAAT or ACOT4 or ACOT1 or ACOT6
   Evidence: PMID 11673457
   MetaNetX MNXR103963

151. MAR01250, EC 6.2.1.3
   20-COOH-LTB4 + ATP + CoA → 20-CoA-20-oxo-LTB4 + AMP + PPi  (endoplasmic reticulum)
   Genes: ACSL4 or ACSBG1 or ACSL3 or ACSBG2 or SLC27A2 or ACSL1 or ACSL6 or ACSL5
   Evidence: PMID 9784915
   MetaNetX MNXR103965

152. MAR01265, EC 6.2.1.3
   10,11-dihydro-LTB4 + ATP + CoA → 10,11-dihydro-LTB4-CoA + AMP + PPi  (endoplasmic reticulum)
   Genes: ACSL4 or ACSBG1 or ACSL3 or ACSBG2 or SLC27A2 or ACSL1 or ACSL6 or ACSL5
   Evidence: PMID 9784915
   MetaNetX MNXR103911

153. (7E,9E,11Z,14Z)-(5S,6R)-6-(cystein-S-yl)-5-hydroxyicosa-7,9,11,14-tetraenoate,NADPH:oxygen oxidoreductase (20-hydroxylating) (MAR01287), EC 1.14.13.34
   H+ + leukotriene E4 + NADPH + O2 → 20-hydroxy-LTE4 + H2O + NADP+  (peroxisome)
   Evidence: PMID 12054595
   Rhea 24120; KEGG R04256; MetaNetX MNXR103956, MNXR108763

154. MAR01288, EC 1.1.1.1
   20-hydroxy-LTE4 + NAD+ → 20-oxo-LTE4 + H+ + NADH  (peroxisome)
   Genes: ADHFE1 or ADH6 or ADH1A or ADH7 or ADH1B or ADH5 or ADH4 or ADH1C
   Evidence: PMID 12054595
   MetaNetX MNXR103957

155. MAR01289, EC 1.2.1.3
   20-oxo-LTE4 + H2O + NAD+ → 20-COOH-LTE4 + 2 H+ + NADH  (peroxisome)
   Genes: ALDH3A2 or ALDH2 or ALDH1B1 or ALDH9A1 or ALDH7A1
   Evidence: PMID 12054595
   MetaNetX MNXR103958

156. MAR01290, EC 6.2.1.3
   20-COOH-LTE4 + ATP + CoA → 20-COOH-LTE4-CoA + AMP + PPi  (peroxisome)
   Genes: ACSL4 or ACSBG1 or ACSL3 or ACSBG2 or SLC27A2 or ACSL1 or ACSL6 or ACSL5
   Evidence: PMID 9784915
   MetaNetX MNXR103979

157. MAR01291, EC 1.3.3.6
   20-COOH-LTE4-CoA + FAD → (18E)-20-oxo-20-CoA-LTE4 + FADH2  (peroxisome)
   Genes: ACOX3 or ACOX1
   Evidence: PMID 12054595
   MetaNetX MNXR103978

158. MAR01292, EC 4.2.1.17
   (18E)-20-oxo-20-CoA-LTE4 + H2O → 18(R)-hydroxy-20-oxo-20-CoA-LTE4  (peroxisome)
   Genes: HADHA and EHHADH and ECI1 and ECI2
   Evidence: PMID 12054595
   MetaNetX MNXR103980

159. MAR01293, EC 1.1.1.35, 1.1.1.211
   18(R)-hydroxy-20-oxo-20-CoA-LTE4 + NAD+ → 20-COOH-18-oxo-LTE4-CoA + H+ + NADH  (peroxisome)
   Genes: ACAA1 and EHHADH and HSD17B4
   Evidence: PMID 12054595, 12054595
   MetaNetX MNXR103974

160. MAR01294, EC 2.3.1.16
   20-COOH-18-oxo-LTE4-CoA + CoA → acetyl-CoA + omega-COOH-dinor-LTE4-CoA  (peroxisome)
   Genes: ACAA1 and MYO5B
   Evidence: PMID 12054595
   MetaNetX MNXR103977

161. MAR01295, EC 3.1.2.2
   18-COOH-LTE4 + CoA + H+ ⇌ H2O + omega-COOH-dinor-LTE4-CoA  (peroxisome)
   Genes: ACOT7 or ACOT2 or BAAT or ACOT4 or ACOT1 or ACOT6
   Evidence: PMID 11673457
   MetaNetX MNXR103976

162. MAR01296, EC 1.3.3.6
   FAD + omega-COOH-dinor-LTE4-CoA → 18-COOH-(16E)-dinor-LTE5-CoA + FADH2  (peroxisome)
   Genes: ACAA1 or ACOX3 or ACOX1 or ACOX2
   Evidence: PMID 12054595
   MetaNetX MNXR103981

163. MAR01297, EC 1.3.1.34
   18-COOH-(15E)-dinor-LTE4-CoA + NADP+ ⇌ 18-COOH-(16E)-dinor-LTE5-CoA + H+ + NADPH  (peroxisome)
   Genes: DECR2
   Evidence: PMID 12054595
   MetaNetX MNXR103982

164. MAR01298, EC 5.3.3.8
   16e-18-oxo-18-CoA-dinor-LTE4 ⇌ 18-COOH-(15E)-dinor-LTE4-CoA  (peroxisome)
   Genes: HADHA and EHHADH and ECI1 and ECI2
   Evidence: PMID 12054595

165. MAR01299, EC 4.2.1.17
   16e-18-oxo-18-CoA-dinor-LTE4 + H2O → 16(S)-hydroxy-18-oxo-18-CoA-LTE4  (peroxisome)
   Genes: HADHA and EHHADH and ECI1 and ECI2
   Evidence: PMID 12054595
   MetaNetX MNXR103983

166. MAR01300, EC 1.1.1.35, 1.1.1.211
   16(S)-hydroxy-18-oxo-18-CoA-LTE4 + NAD+ → 16,18-oxo-18-CoA-dinor-LTE4 + H+ + NADH  (peroxisome)
   Genes: ACAA1 and EHHADH and HSD17B4
   Evidence: PMID 12054595, 12054595
   MetaNetX MNXR103975

167. MAR01301, EC 2.3.1.16
   16e-18-oxo-18-CoA-dinor-LTE4 + CoA + H2O → acetyl-CoA + 5 H+ + omega-COOH-tetranor-LTE3-CoA  (peroxisome)
   Genes: ACAA1 and MYO5B

168. MAR01302, EC 3.1.2.27, 2.3.1.65
   H+ + H2O + omega-COOH-tetranor-LTE3-CoA → CoA + omega-COOH-tetranor-LTE3  (peroxisome)
   Genes: ACOT8 or BAAT

169. MAR01303, EC 1.3.3.6
   FAD + 3 H+ + omega-COOH-tetranor-LTE3-CoA → (13E)-tetranor-16-oxo-16-CoA-LTE4 + FADH2  (peroxisome)
   Genes: ACOX3 or ACOX1

170. MAR01304, EC 3.1.2.2
   (13E)-tetranor-16-oxo-16-CoA-LTE4 + H2O → (13E)-tetranor-16-carboxy-LTE4 + CoA + H+  (peroxisome)
   Genes: ACOT7 or ACOT2 or BAAT or ACOT4 or ACOT1 or ACOT6
   Evidence: PMID 11673457
   MetaNetX MNXR103984